# Cardiolipin Biosynthesis CL(18:2(9Z,12Z)/18:2(9Z,12Z)/18:2(9Z,12Z)/18:3(6Z,9Z,12Z)) (SMP0079603, PW080619)

Organism: Bos taurus
Category: Metabolic
Propagated by homology from PW030282

## Summary
Cardiolipin (CL) is an important component of the inner mitochondrial membrane where it constitutes about 20% of the total lipid composition. It is essential for the optimal function of numerous enzymes that are involved in mitochondrial energy metabolism. (Wikipedia) Cardiolipin biosynthesis occurs mainly in the mitochondria, but there also exists an alternative synthesis route for CDP-diacylglycerol that takes place in the endoplasmic reticulum. This second route may supplement this pathway. All membrane-localized enzymes are coloured dark green in the image. First, dihydroxyacetone phosphate (or glycerone phosphate) from glycolysis is used by the cytosolic enzyme glycerol-3-phosphate dehydrogenase [NAD(+)] to synthesize sn-glycerol 3-phosphate. Second, the mitochondrial outer membrane enzyme glycerol-3-phosphate acyltransferase esterifies an acyl-group to the sn-1 position of sn-glycerol 3-phosphate to form 1-acyl-sn-glycerol 3-phosphate (lysophosphatidic acid or LPA). Third, the enzyme 1-acyl-sn-glycerol-3-phosphate acyltransferase converts LPA into phosphatidic acid (PA or 1,2-diacyl-sn-glycerol 3-phosphate) by esterifying an acyl-group to the sn-2 position of the glycerol backbone. PA is then transferred to the inner mitochondrial membrane to continue cardiolipin synthesis. Fourth, magnesium-dependent phosphatidate cytidylyltransferase catalyzes the conversion of PA into CDP-diacylglycerol. Fifth, CDP-diacylglycerol--glycerol-3-phosphate 3-phosphatidyltransferase synthesizes phosphatidylglycerophosphate (PGP). Sixth, phosphatidylglycerophosphatase and protein-tyrosine phosphatase dephosphorylates PGP to form phosphatidylglycerol (PG). Last, cardiolipin synthase catalyzes the synthesis of cardiolipin by transferring a phosphatidyl group from a second CDP-diacylglycerol to PG. It requires a divalent metal cation cofactor.

## Reactions and transport
1. NADH + Dihydroxyacetone phosphate + Hydrogen Ion => NAD + Glycerol 3-phosphate; catalysed by Glycerol-3-phosphate dehydrogenase [NAD(+)], cytoplasmic (GPD1)
2. Linoleoyl-CoA + Glycerol 3-phosphate => Coenzyme A + LPA(18:2(9Z,12Z)/0:0); catalysed by Dihydroxyacetone phosphate acyltransferase (GNPAT)
3. Linoleoyl-CoA + LPA(18:2(9Z,12Z)/0:0) => Coenzyme A + PA(18:2(9Z,12Z)/18:2(9Z,12Z)); catalysed by 1-acyl-sn-glycerol-3-phosphate acyltransferase delta (AGPAT4)
4. Transport: PA(18:2(9Z,12Z)/18:2(9Z,12Z)) [Mitochondrial Outer Membrane] => PA(18:2(9Z,12Z)/18:2(9Z,12Z)) [Mitochondrial Inner Membrane]
5. Cytidine triphosphate + PA(18:2(9Z,12Z)/18:2(9Z,12Z)) => CDP-DG(18:2(9Z,12Z)/18:2(9Z,12Z)) + Pyrophosphate; catalysed by Phosphatidate cytidylyltransferase 2 (CDS2); EC 2.7.7.41
6. CDP-DG(18:2(9Z,12Z)/18:2(9Z,12Z)) + Glycerol 3-phosphate => Cytidine monophosphate + PGP(18:2(9Z,12Z)/18:2(9Z,12Z)); catalysed by CDP-diacylglycerol--glycerol-3-phosphate 3-phosphatidyltransferase, mitochondrial (PGS1); EC 2.7.8.5
7. Water + PGP(18:2(9Z,12Z)/18:2(9Z,12Z)) => Phosphate + PG(18:2(9Z,12Z)/18:2(9Z,12Z)); catalysed by Protein tyrosine phosphatase, mitochondrial 1 (PTPMT1)
8. CDP-DG(18:2(9Z,12Z)/18:3(6Z,9Z,12Z)) + PG(18:2(9Z,12Z)/18:2(9Z,12Z)) => Cytidine monophosphate + CL(18:2(9Z,12Z)/18:2(9Z,12Z)/18:2(9Z,12Z)/18:3(6Z,9Z,12Z)); catalysed by CRLS1 protein (CRLS1)

## Linked pathways
Glycolysis via Dihydroxyacetone phosphate

## Proteins
Glycerol-3-phosphate dehydrogenase [NAD(+)], cytoplasmic (GPD1, Q5EA88); Phosphatidate cytidylyltransferase 2 (CDS2, A0JNC1); Dihydroxyacetone phosphate acyltransferase (GNPAT, A4IF87); CDP-diacylglycerol--glycerol-3-phosphate 3-phosphatidyltransferase, mitochondrial (PGS1, Q2KJ28); CRLS1 protein (CRLS1, A5PJS7); Protein tyrosine phosphatase, mitochondrial 1 (PTPMT1, Q2NKZ7); 1-acyl-sn-glycerol-3-phosphate acyltransferase delta (AGPAT4, Q5E9R2)

## Metabolites
CDP-DG(18:2(9Z,12Z)/18:2(9Z,12Z)); CDP-DG(18:2(9Z,12Z)/18:3(6Z,9Z,12Z)); CL(18:2(9Z,12Z)/18:2(9Z,12Z)/18:2(9Z,12Z)/18:3(6Z,9Z,12Z)); Coenzyme A; Cytidine monophosphate; Cytidine triphosphate; Dihydroxyacetone phosphate; Glycerol 3-phosphate; Hydrogen Ion; LPA(18:2(9Z,12Z)/0:0); Linoleoyl-CoA; NAD; NADH; PA(18:2(9Z,12Z)/18:2(9Z,12Z)); PG(18:2(9Z,12Z)/18:2(9Z,12Z)); PGP(18:2(9Z,12Z)/18:2(9Z,12Z)); Phosphate; Pyrophosphate; Water

## References
PMID 22409430